Path2Models BMID000000140336: Nitrotoluene degradation
Organism: Methanohalobium evestigatum (strain DSM 3721 / OCM 161 / Z-7303)
1 reaction and 9 genes.
The model assigns no subsystems; reactions are grouped by the KEGG pathway of their KEGG reaction, so a group may be only a fragment of its pathway. Arrows are two-way because the pipeline did not curate directions.

1. R08034 (MNXR17778_i), EC 1.12.7.2, 1.12.99.6, 1.2.7.1, 1.2.7.4, 1.2.99.2, 2.1.1.245
   2,4-Diamino-6-nitrotoluene <-> 2,4-Diamino-6-hydroxylaminotoluene  (intracellular)
   Genes: porB [Metev_1832] or porA [Metev_1833] or porD [Metev_1834] or METEV_RS09190 [Metev_1835] or acsC [Metev_0421] or cdhD [Metev_0422] or cdhC [Metev_0424] or cdhB [Metev_0425] or cdhA [Metev_0426]
   KEGG R08034

Genes: porB, porA, porD, METEV_RS09190, acsC, cdhD, cdhC, cdhB, cdhA